One subsystem of KBase model GCF_000196815.1, a genome-scale metabolic model of Nitrospira defluvii: 35 reactions and 22 genes.
The model file names no subsystems; reactions are grouped by the subsystem or pathway that their identifiers have in BiGG, VMH, KEGG or MetaCyc, so a group may be only a fragment of its pathway.

1. Uroporphyrinogen I carboxy-lyase, EC 4.1.1.37
   4 H+ + UroporphyrinogenI <-> 4 CO2 + CoproporphyrinogenI  (cytosol)
   Genes: NIDE_RS05605

2. S-Adenosyl-L-methionine:precorrin-4 C20-methyltransferase, EC 2.1.1.130
   S-Adenosyl-L-methionine + Precorrin 2 <-> S-Adenosyl-homocysteine + H+ + Precorrin 3A  (cytosol)
   Genes: NIDE_RS09580

3. cobalt-precorrin-4 methyltransferase, EC 2.1.1.133
   S-Adenosyl-L-methionine + Cobalt-precorrin 4 <-> S-Adenosyl-homocysteine + H+ + Cobalt-precorrin 5  (cytosol)
   Genes: NIDE_RS09600

4. S-adenosyl-L-methionine:precorrin-4 C11 methyltransferase, EC 2.1.1.133
   S-Adenosyl-L-methionine + Precorrin 4 <-> S-Adenosyl-homocysteine + H+ + Precorrin 5  (cytosol)
   Genes: NIDE_RS09600

5. S-Adenosyl-L-methionine:precorrin-3B C17-methyltransferase, EC 2.1.1.131
   S-Adenosyl-L-methionine + Precorrin 3B <-> S-Adenosyl-homocysteine + 2 H+ + Precorrin 4  (cytosol)
   Genes: NIDE_RS09590

6. precorrin-3B C17-methyltransferase, EC 2.1.1.131
   S-Adenosyl-L-methionine + Cobalt-precorrin 3 <-> S-Adenosyl-homocysteine + Cobalt-precorrin 4  (cytosol)
   Genes: NIDE_RS09590

7. 5-aminolevulinate hydro-lyase (adding 5-aminolevulinate and cyclizing; porphobilinogen-forming), EC 4.2.1.24
   2 5-Aminolevulinate -> 2 H2O + H+ + Porphobilinogen  (cytosol)
   Genes: NIDE_RS12575

8. porphobilinogen:(4-[2-carboxyethyl]-3-[carboxymethyl]pyrrol-2-yl)methyltransferase (hydrolysing), EC 2.5.1.61, 4.3.1.8
   H2O + 4 Porphobilinogen -> 4 NH3 + Hydroxymethylbilane  (cytosol)
   Genes: NIDE_RS12590

9. Hydroxymethylbilane hydro-lyase(cyclizing), EC 4.2.1.75
   Hydroxymethylbilane <-> H2O + UroporphyrinogenIII  (cytosol)
   Genes: NIDE_RS20550 and NIDE_RS12585

10. Uroporphyrinogen-III carboxy-lyase, EC 4.1.1.37
   4 H+ + UroporphyrinogenIII <-> 4 CO2 + CoproporphyrinogenIII  (cytosol)
   Genes: NIDE_RS05605

11. Coproporphyrinogen:oxygen oxidoreductase(decarboxylating), EC 1.3.3.3
   O2 + 2 H+ + CoproporphyrinogenIII -> 2 H2O + 2 CO2 + ProtoporphyrinogenIX  (cytosol)

12. Protoporphyrinogen-IX:oxygen oxidoreductase, EC 1.3.3.4
   3 O2 + 2 ProtoporphyrinogenIX <-> 6 H2O + 2 Protoporphyrin  (cytosol)
   Genes: NIDE_RS05615

13. protoheme ferro-lyase (protoporphyrin-forming), EC 4.99.1.1
   Protoporphyrin + Fe2+ <-> Heme + 2 H+  (cytosol)
   Genes: NIDE_RS05610

14. L-threonine-O-3-phosphate carboxy-lyase, EC 4.1.1.81
   H+ + L-Threonine phosphate -> CO2 + (R)-1-Aminopropan-2-yl phosphate  (cytosol)
   Genes: NIDE_RS12205

15. adenosylcobyric acid:(R)-1-aminopropan-2-yl phosphate ligase, EC 6.3.1.10
   ATP + (R)-1-Aminopropan-2-yl phosphate + Adenosylcobyric acid <-> ADP + Phosphate + H+ + Adenosyl cobinamide phosphate  (cytosol)
   Genes: NIDE_RS12210

16. Adenosyl cobinamide kinase, EC 2.7.1.156
   ATP + Adenosyl cobinamide <-> ADP + H+ + Adenosyl cobinamide phosphate  (cytosol)
   Genes: NIDE_RS12225

17. Adenosyl cobinamide phosphate guanyltransferase, EC 2.7.7.62
   GTP + Adenosyl cobinamide phosphate <-> PPi + H+ + Adenosylcobinamide-GDP  (cytosol)
   Genes: NIDE_RS12225

18. Adenosylcobalamin 5'-phosphate synthase, EC 2.7.8.26
   alpha-Ribazole + Adenosylcobinamide-GDP <-> H+ + GMP + Calomide  (cytosol)
   Genes: NIDE_RS12215

19. rxn04413, EC 2.7.1.156
   GTP + Adenosyl cobinamide <-> GDP + H+ + Adenosyl cobinamide phosphate  (cytosol)
   Genes: NIDE_RS12225

20. (S)-4-Amino-5-oxopentanoate 4,5-aminomutase, EC 5.4.3.8
   5-Aminolevulinate <-> L-Glutamate1-semialdehyde  (cytosol)
   Genes: NIDE_RS19565

21. precorrin-8X methylmutase, EC 5.4.1.2, 5.4.99.60
   2 H+ + Cobalt-precorrin 8 <-> Cobyrinate  (cytosol)
   Genes: NIDE_RS09570

22. cob(II)yrinic acid-a,c-diamide:FMN oxidoreductase, EC 1.16.8.1
   FMNH2 + 2 Cob(II)yrinate diamide <-> FMN + 3 H+ + 2 Cob(I)yrinate diamide  (cytosol)
   Genes: NIDE_RS12235

23. ATP:cob(I)yrinic acid-a,c-diamide Cobeta-adenosyltransferase, EC 2.5.1.17
   ATP + H+ + Cob(I)yrinate diamide <-> Triphosphate + Adenosyl cobyrinate diamide  (cytosol)
   Genes: NIDE_RS12240

24. ATP:cobinamide Cobeta-adenosyltransferase, EC 2.5.1.17
   ATP + H+ + Cobinamide <-> Triphosphate + Adenosyl cobinamide  (cytosol)
   Genes: NIDE_RS12240

25. adenosylcobyric acid:(R)-1-aminopropan-2-ol ligase (ADP-forming), EC 6.3.1.10
   ATP + 1-Aminopropan-2-ol + Adenosylcobyric acid <-> ADP + Phosphate + H+ + Adenosyl cobinamide  (cytosol)
   Genes: NIDE_RS12210

26. adenosylcobyric acid synthase (glutamine-hydrolysing), EC 6.3.5.10
   4 H2O + 4 ATP + 4 L-Glutamine + Adenosyl cobyrinate diamide <-> 4 ADP + 4 Phosphate + 4 L-Glutamate + 4 H+ + Adenosylcobyric acid  (cytosol)
   Genes: NIDE_RS12195

27. L-Glutamate:tRNA(Glu) ligase (AMP-forming), EC 6.1.1.17, 6.1.1.24
   ATP + L-Glutamate + tRNA-Glu -> PPi + AMP + H+ + L-Glutamyl-tRNA-Glu  (cytosol)
   Genes: NIDE_RS18320

28. L-glutamate-semialdehyde: NADP+ oxidoreductase(L-glutamyl-tRNA(Glu)-forming), EC 1.2.1.70
   NADPH + H+ + L-Glutamyl-tRNA-Glu -> NADP + L-Glutamate1-semialdehyde + tRNA-Glu  (cytosol)

29. Nicotinate-nucleotide:dimethylbenzimidazole phospho-D-ribosyltransferase, EC 2.4.2.21
   Nicotinate ribonucleotide + Dimethylbenzimidazole <-> H+ + Niacin + alpha-Ribazole 5'-phosphate  (cytosol)
   Genes: NIDE_RS12220

30. alpha-ribazole 5-phosphate phosphatase, EC 3.1.3.73
   H2O + alpha-Ribazole 5'-phosphate -> Phosphate + alpha-Ribazole  (cytosol)

31. Precorrin 8X 11,12-methylmutase, EC 5.4.1.2, 5.4.99.61
   3 H+ + Precorrin 8 <-> Hydrogenobyrinate  (cytosol)
   Genes: NIDE_RS09570

32. Fe(II):oxygen oxidoreductase, EC 1.16.3.1
   2 H2O + 4 fe3 -> O2 + 4 H+ + 4 Fe2+  (cytosol)

33. S-Adenosyl-L-methionine:uroporphyrin-III C-methyltransferase, EC 4.99.1.4
   Sirohydrochlorin + Fe2+ -> 2 H+ + Siroheme  (cytosol)

34. S-Adenosyl-L-methionine:uroporphyrin-III C-methyltransferase, EC 1.3.1.76
   NAD + Precorrin 2 -> NADH + 2 H+ + Sirohydrochlorin  (cytosol)

35. sirohydrochlorin cobalt-lyase, EC 4.99.1.3
   Co2+ + Sirohydrochlorin <-> 2 H+ + Cobalt-precorrin 2  (cytosol)
   Genes: NIDE_RS09545

Genes: NIDE_RS05605, NIDE_RS09600, NIDE_RS12210, NIDE_RS09580, NIDE_RS12590, NIDE_RS20550, NIDE_RS12585, NIDE_RS12240, NIDE_RS18320, NIDE_RS12575, NIDE_RS12205, NIDE_RS12225, NIDE_RS19565, NIDE_RS12195, NIDE_RS09570, NIDE_RS09545, NIDE_RS12235, NIDE_RS12215, NIDE_RS05615, NIDE_RS09590, NIDE_RS12220, NIDE_RS05610

Subsystem: Porphyrin and chlorophyll metabolism